Pseudomonas_putida_KT2440_SEED_model (Fxe/biomodels): Propanoate metabolism
Organism: Pseudomonas putida KT2440
15 reactions and 23 genes.
The model file names no subsystems; reactions are grouped by the subsystem or pathway that their identifiers have in BiGG, VMH, KEGG or MetaCyc, so a group may be only a fragment of its pathway.

reaction | equation | compartment | EC | gene rule | PMID
2S 3R 3 hydroxybutane 1 2 3 tricarboxylate pyruvate lyase succinate forming | Methylisocitrate <-> Pyruvate + Succinate | cytosol_0 | 4.1.3.30 | PP_2334 | -
Malonyl CoA pyruvate carboxytransferase | Pyruvate + Malonyl-CoA <-> Acetyl-CoA + Oxaloacetate | cytosol_0 | 2.1.3.1 | NP_747100.1 or PP_4998 | -
(S)-2-Methyl-3-oxopropanoyl-CoA:pyruvate carboxyltransferase | Pyruvate + D-methylmalonyl-CoA <-> Oxaloacetate + Propionyl-CoA | cytosol_0 | 2.1.3.1 | NP_747100.1 or PP_4998 | -
propanoyl CoA oxaloacetate C propanoyltransferase thioester hydrolysing 1 carboxyethyl forming | H2O + Oxaloacetate + Propionyl-CoA -> CoA + H+ + 2-Methylcitrate | cytosol_0 | 2.3.3.5, 4.1.3.31 | PP_2335 | -
2-Hydroxybutane-1,2,3-tricarboxylate hydro-lyase | 2-Methylcitrate <-> H2O + cis-2-Methylaconitate | cytosol_0 | 4.2.1.79 | (PP_2338 or NP_744487.1) or PP_2336 | -
(2S,3R)-3-Hydroxybutane-1,2,3-tricarboxylate hydro-lyase | Methylisocitrate <-> H2O + cis-2-Methylaconitate | cytosol_0 | 4.2.1.99 | PP_2339 | -
propanoyl CoA phosphate propanoyltransferase | Phosphate + Propionyl-CoA <-> CoA + Propionyl phosphate | cytosol_0 | 2.3.1.-, 2.3.1.222, 2.3.1.8 | NP_742935.1 or PP_0774 | -
Propanoate:CoA ligase (ADP-forming) | ATP + CoA + Propionate <-> ADP + Phosphate + Propionyl-CoA | cytosol_0 | 6.2.1.13 | (PP_4702 or PP_4487) and PP_2351 | -
3 oxopropanoate NADP plus oxidoreductase CoA malonylating | NADP + CoA + 3-Oxopropanoate <-> NADPH + H+ + Malonyl-CoA | cytosol_0 | 1.2.1.-, 1.2.1.18, 1.2.1.75 | (NP_744143.1 or PP_1147 or PP_1989 or NP_744140.1) or PP_0213 | -
ATP propanoate adenylyltransferase | PPi + Propionyladenylate -> ATP + Propionate | cytosol_0 | 6.2.1.1, 6.2.1.17 | PP_4487 or PP_4702 | -
Propionyladenylate CoA propionyltransferase | CoA + Propionyladenylate -> AMP + H+ + Propionyl-CoA | cytosol_0 | 6.2.1.1, 6.2.1.17 | PP_4487 or PP_4702 | -
3 Oxopropanoate NAD plus oxidoreductase decarboxylating CoA acetylating | NAD + CoA + 3-Oxo-2-methylpropanoate <-> NADH + H+ + L-methylmalonyl-CoA | cytosol_0 | 1.2.1.18 | PP_0213 | -
(S)-Methylmalonyl-CoA hydrolase | H2O + D-methylmalonyl-CoA <-> CoA + H+ + Methylmalonate | cytosol_0 | 3.1.2.17 | PP_1466 or PP_5356 | -
Propane-1,3-diol:NAD+ 1-oxidoreductase | NADH + H+ + Propanal <-> NAD + Optal | cytosol_0 | 1.1.1.1, 1.1.1.202 | NP_744947.1 | -
2-Hydroxybutyrate:NAD+ oxidoreductase | NAD + 2-Hydroxybutyrate <-> NADH + H+ + 2-Oxobutyrate | cytosol_0 | 1.1.1.27 | NP_746844.1 or PP_4736 | -